A KEGG organism pathway
Organism: Saccharolobus solfataricus SULA (Prokaryotes > Archaea > Thermoproteota > Saccharolobus)
Genes are placed on KEGG's reference pathway by orthology. The organism may not use every step.

Reaction sequence 1:
1. D-Glucose 1-phosphate => dTDP-glucose. dTTP + D-Glucose 1-phosphate <=> Diphosphate + dTDP-glucose (R02328, EC 2.7.7.24). Catalysed by glucose-1-phosphate thymidylyltransferase: SULA_2531, SULA_1398; UDP-N-acetylglucosamine diphosphorylase / glucose-1-phosphate thymidylyltransferase / UDP-N-acetylgalactosamine diphosphorylase / glucosamine-1-phosphate N-acetyltransferase / galactosamine-1-phosphate N-acetyltransferase: SULA_1827.
2. dTDP-glucose => dTDP-4-oxo-6-deoxy-D-glucose. dTDP-glucose <=> dTDP-4-oxo-6-deoxy-D-glucose + H2O (R06513, EC 4.2.1.46). Catalysed by dTDP-glucose 4,6-dehydratase: SULA_2532, SULA_2568.
3. dTDP-4-oxo-6-deoxy-D-glucose <=> dTDP-4-dehydro-beta-L-rhamnose (R06514, EC 5.1.3.13). Catalysed by dTDP-4-dehydrorhamnose 3,5-epimerase: rfbC (SULA_2750), rfbC (SULA_2529).
4. dTDP-4-dehydro-beta-L-rhamnose => dTDP-L-rhamnose. dTDP-L-rhamnose + NADP+ <=> dTDP-4-dehydro-beta-L-rhamnose + NADPH + H+ (R02777, EC 1.1.1.133). Catalysed by dTDP-4-dehydrorhamnose reductase: rfbD (SULA_2530), SULA_2900.

Compounds on the reference map, across all species:
D-Glucose 1-phosphate; dTDP-4-dehydro-beta-L-rhamnose; dTDP-glucose; dTDP-6-deoxy-beta-L-talose; dTDP-L-rhamnose; dTDP-4-amino-4,6-dideoxy-D-glucose; dTDP-D-glucuronate; dTDP-3,4-dioxo-2,6-dideoxy-D-glucose; dTDP-D-fucose; dTDP-4-dimethylamino-4,6-dideoxy-5-C-methyl-D-allose; dTDP-4-oxo-5-C-methyl-L-rhamnose; dTDP-4-amino-4,6-dideoxy-5-C-methyl-D-allose; dTDP-4-oxo-6-deoxy-D-glucose; dTDP-3-oxo-6-deoxy-D-glucose; dTDP-3-oxo-4,6-dideoxy-D-glucose; dTDP-3-amino-3,4,6-trideoxy-D-glucose; dTDP-D-desosamine; dTDP-6-deoxy-D-allose; dTDP-3-methyl-4-oxo-2,6-dideoxy-L-allose; dTDP-L-mycarose; Maltol; dTDP-L-megosamine; dTDP-L-olivose; dTDP-L-oleandrose; dTDP-4-oxo-2,6-dideoxy-D-glucose; dTDP-3-amino-3,6-dideoxy-D-glucose; dTDP-4-oxo-6-deoxy-D-allose; dTDP-4-oxo-2,6-dideoxy-L-mannose; dTDP-4-oxo-2,6-dideoxy-D-allose; dTDP-D-mycaminose; dTDP-3-amino-2,3,6-trideoxy-4-keto-D-glucose; dTDP-5-dimethyl-L-lyxose; dTDP-3-oxo-2,6-dideoxy-D-glucose; dTDP-2,6-dideoxy-D-kanosamine; dTDP-D-angolosamine; dTDP-4-oxo-2,3,6-trideoxy-D-glucose; dTDP-4-amino-2,3,4,6-tetradeoxy-D-glucose; dTDP-D-forosamine; dTDP-3-methyl-4-oxo-2,6-dideoxy-D-glucose; dTDP-3-amino-3,6-dideoxy-alpha-D-galactopyranose; dTDP-3-dimethylamino-3,6-dideoxy-alpha-D-galactopyranose; dTDP-3-dehydro-6-deoxy-alpha-D-galactopyranose; dTDP-3-acetamido-3,6-dideoxy-alpha-D-galactopyranose; dTDP-alpha-D-fucofuranose; dTDP-3-O-methyl-4-oxo-2,6-dideoxy-L-mannose; dTDP-3-N,N-dimethylamino-2,3,6-trideoxy-4-keto-D-glucose; dTDP-3-N,N-dimethylamino-4-oxo-2,3,6-trideoxy-L-allose; dTDP-4-hydroxyamino-4,6-dideoxy-alpha-D-glucose; dTDP-4-deoxy-4-thio-alpha-D-digitoxose; dTDP-3-O-methyl-beta-L-rhamnose; dTDP-4-oxo-alpha-D-xylose; dTDP-4-oxo-2-deoxy-alpha-D-pentos-2-ene; dTDP-4-oxo-2-deoxy-beta-L-xylose; dTDP-4-amino-2,4-dideoxy-beta-L-xylose; dTDP-4-methylamino-2,4-dideoxy-beta-L-xylose; dTDP-4-ethylamino-3-O-methyl-2,4-dideoxy-L-threo-pentopyranose; dTDP-3-methyl-4-oxo-alpha-D-ribopyranose; dTDP-madurosamine

This pathway is Polyketide sugar unit biosynthesis - Saccharolobus solfataricus SULA.
KEGG pathway ssoa00523
Class: Metabolism > Metabolism of terpenoids and polyketides

Modules complete in this genome:
- dTDP-L-Rha biosynthesis, Glc-1P => dTDP-L-Rha (M00793)

Related pathways:
- Novobiocin biosynthesis; Amino sugar and nucleotide sugar metabolism; Streptomycin biosynthesis
